One subsystem of Pseudomonas putida KT2440 merged with RP_model_1_4 (brsynth/rptools), a genome-scale metabolic model of Pseudomonas putida KT2440: 3 reactions and 3 genes.

reaction | equation | compartment | EC | gene rule | PMID
R4ED37718 | D-glycerate + ATP => H(+) + 3-phospho-D-glycerate + ADP | cytoplasm | 2.7.1.31 | Q88I24_PSEPK | -
RABC253CB | H(+) + 2 glyoxylate => CO2 + 2-hydroxy-3-oxopropanoate | cytoplasm | 4.1.1.47 | Q88F03_PSEPK | -
REF2EC274 | D-glycerate + NAD(+) <=> H(+) + NADH + 2-hydroxy-3-oxopropanoate | cytoplasm | 1.1.1.60 | Q88F01_PSEPK | -

Genes: Q88I24_PSEPK, Q88F03_PSEPK, Q88F01_PSEPK

Subsystem: seed:Allantoin Utilization/Allantoin to Glyoxylate